Pathway: C5-Branched dibasic acid metabolism - Klebsiella pneumoniae subsp. pneumoniae KPNIH24
KEGG pathway kph00660
Organism: Klebsiella pneumoniae subsp. pneumoniae KPNIH24 (Prokaryotes > Bacteria > Enterobacteria > Klebsiella)
The steps and any description are KEGG's general ones. This genome's genes are matched to them by orthology.
Class: Metabolism > Carbohydrate metabolism

[Isoleucine biosynthesis, pyruvate => 2-oxobutanoate (module M00535, partly present)]
Step 1: Pyruvate => (R)-2-Methylmalate. Reaction R07399. No gene is listed for this step.
Step 2: (R)-2-Methylmalate <=> 2-Methylmaleate. (R)-2-Methylmalate <=> 2-Methylmaleate + H2O (R03896, EC 4.2.1.35). Catalysed by 3-isopropylmalate/(R)-2-methylmalate dehydratase large subunit: KPNIH24_04030; 3-isopropylmalate/(R)-2-methylmalate dehydratase small subunit: leuD (KPNIH24_04025).
Step 3: 2-Methylmaleate <=> D-erythro-3-Methylmalate. 2-Methylmaleate + H2O <=> D-erythro-3-Methylmalate (R03898, EC 4.2.1.35). Catalysed by 3-isopropylmalate/(R)-2-methylmalate dehydratase large subunit: KPNIH24_04030; 3-isopropylmalate/(R)-2-methylmalate dehydratase small subunit: leuD.
Step 4: D-erythro-3-Methylmalate <=> 2-Oxobutanoate. 2-Oxobutanoate + CO2 + NADH + H+ <=> D-erythro-3-Methylmalate + NAD+ (R00994, EC 1.1.1.85). Catalysed by 3-isopropylmalate dehydrogenase: KPNIH24_04035.

[Further reactions]
Pyruvate => Parapyruvate. Parapyruvate <=> 2 Pyruvate (R00008, EC 4.1.3.17). Catalysed by 4-hydroxy-4-methyl-2-oxoglutarate aldolase: KPNIH24_25960.
Pyruvate => (S)-2-Acetolactate. (S)-2-Acetolactate + CO2 <=> 2 Pyruvate (R00226, EC 2.2.1.6). Catalysed by acetolactate synthase I/II/III large subunit: KPNIH24_26090, KPNIH24_07990, KPNIH24_00615, KPNIH24_04050, KPNIH24_13240, KPNIH24_06750; acetolactate synthase I/III small subunit: KPNIH24_26085, ilvH (KPNIH24_04055); acetolactate synthase II small subunit: ilvM (KPNIH24_00620).
(S)-2-Acetolactate => (R)-Acetoin. (S)-2-Acetolactate <=> (R)-Acetoin + CO2 (R02948, EC 4.1.1.5). Catalysed by acetolactate decarboxylase: KPNIH24_13245.
Itaconate <=> Itaconyl-CoA. ATP + Itaconate + CoA <=> ADP + Orthophosphate + Itaconyl-CoA (R02404, EC 6.2.1.5). Catalysed by succinyl-CoA synthetase alpha subunit: KPNIH24_20930; succinyl-CoA synthetase beta subunit: sucC (KPNIH24_20935).

[Compounds on the reference map, across all species]
Pyruvate; Acetyl-CoA; L-Glutamate; 2-Oxoglutarate; Acetate; Glyoxylate; Propanoyl-CoA; 2-Oxobutanoate; cis-Aconitate; Itaconate; Itaconyl-CoA; 4-Methylene-L-glutamate; (R)-Acetoin; (3S)-Citramalyl-CoA; 4-Methylene-L-glutamine; Mesaconate; 2-Methylmaleate; trans-Aconitate; (R)-2-Methylmalate; (S)-2-Methylmalate; 2-Hydroxyglutarate; Propanoyl phosphate; L-threo-3-Methylaspartate; (S)-2-Acetolactate; L-erythro-3-Methylmalyl-CoA; 2-Methylfumaryl-CoA; L-threo-3-Methylmalate; Methyloxaloacetate; D-threo-3-Methylmalate; D-erythro-3-Methylmalate; Parapyruvate; 4-Hydroxy-4-methylglutamate; 4-Methylene-2-oxoglutarate; 4-Methyl-L-glutamate; 2-Hydroxyparaconate

[Related pathways]
Glycolysis / Gluconeogenesis; Citrate cycle (TCA cycle); Alanine, aspartate and glutamate metabolism; Valine, leucine and isoleucine biosynthesis; Pyruvate metabolism; Propanoate metabolism; Nicotinate and nicotinamide metabolism
